Cardiolipin Biosynthesis CL(14:0/22:1(11Z)/14:0/22:1(11Z)) (PW009319)

Organism: Saccharomyces cerevisiae S288C
Source: YMDB

Reactions of these enzymes among the pathway's metabolites:
1. PA(14:0/22:1(11Z)) + Hydrogen Ion + Cytidine triphosphate => Pyrophosphate + CDP-DG(16:0/16:0); enzyme: Phosphatidate cytidylyltransferase (CDS1), Phosphatidate cytidylyltransferase, mitochondrial (TAM41)
2. CDP-DG(16:0/16:0) + Glycerol 3-phosphate => PGP(14:0/22:1(11Z)) + Hydrogen Ion + Cytidine monophosphate; enzyme: CDP-diacylglycerol--glycerol-3-phosphate 3-phosphatidyltransferase (PGS1)
3. PGP(14:0/22:1(11Z)) + Water => Phosphate + PG(14:0/22:1(11Z)); enzyme: Phosphatidylglycerophosphatase GEP4, mitochondrial (GEP4)
4. PG(14:0/22:1(11Z)) + CDP-DG(16:0/16:0) => Cytidine monophosphate + Hydrogen Ion + CL(14:0/22:1(11Z)/14:0/22:1(11Z)); enzyme: Cardiolipin synthase (CRD1)
5. CL(14:0/22:1(11Z)/14:0/22:1(11Z)) => 1-MLCL(0:0/16:0/16:0/16:0); enzyme: Cld1p (N1P9W4)
6. 2-MLCL(16:0/16:0/16:0/0:0) => CL(14:0/22:1(11Z)/14:0/22:1(11Z)); enzyme: Taz1p (N1NWI7)

Proteins:
Probable 1-acyl-sn-glycerol-3-phosphate acyltransferase (SLC1, YDL052C, P33333); Glycerol-3-phosphate O-acyltransferase 1 (GPT1, YBL011W, P32784); Glycerol-3-phosphate O-acyltransferase 2 (GPT2, YKR067W, P36148); Lysophospholipid acyltransferase (ALE1, YOR175C, Q08548); CDP-diacylglycerol--glycerol-3-phosphate 3-phosphatidyltransferase (PGS1, YCL004W, P25578); Phosphatidate cytidylyltransferase (CDS1, YBR029C, P38221); Cardiolipin synthase (CRD1, YDL142C, Q07560); Lipase 5 (TGL5, YOR081C, Q12043); Lipase 4 (TGL4, YKR089C, P36165); Phosphatidylglycerophosphatase GEP4, mitochondrial (GEP4, YHR100C, P38812); Taz1p (N1NWI7); Cld1p (N1P9W4); Mitochondrial distribution and morphology protein 35 (MDM35, YKL053C-A, O60200); Mitochondrial distribution and morphology protein 10 (MDM10, YAL010C, P18409); Maintenance of mitochondrial morphology protein 1 (MMM1, YLL006W, P41800); Mitochondrial distribution and morphology protein 34 (MDM34, YGL219C, P53083); Phosphatidate cytidylyltransferase, mitochondrial (TAM41, YGR046W, P53230); Protein UPS1, mitochondrial (UPS1, YLR193C, Q05776); Lysophosphatidic acid:oleoyl-CoA acyltransferase 1 (LOA1, YPR139C, Q06508); Mitochondrial distribution and morphology protein 12 (MDM12, YOL009C, Q92328)

Metabolites:
Coenzyme A; Glycerol 3-phosphate; Pyrophosphate; LPA(16:0/0:0); Cytidine triphosphate; Palmityl-CoA; Dihydroxyacetone phosphate; Cytidine monophosphate; NADPH; NADP; hexadec-2-enoyl-CoA; palmitoyl-CoA; hydron; water; phosphate; PA(16:0/16:1(9Z)); CL(14:0/22:1(11Z)/14:0/22:1(11Z)); 1-MLCL(0:0/16:0/16:0/16:0); 2-MLCL(16:0/16:0/16:0/0:0); CDP-DG(16:0/16:0); PA(14:0/22:1(11Z)); PGP(14:0/22:1(11Z)); PG(14:0/22:1(11Z)); Glycerone phosphate